Transport, ABC system in an organism or community that the file does not name
Subsystem of updated_calvin_cycle (AzizBenA/iABA974_SoF1_GEM), a genome-scale metabolic model of an organism or community that the file does not name. It holds 27 reactions and 27 genes.
The model file names no subsystems; reactions are grouped by the subsystem or pathway that their identifiers have in BiGG, VMH, KEGG or MetaCyc, so a group may be only a fragment of its pathway.

1. GABA transport via ABC system  periplasm
   4-Aminobutanoate [periplasm] + ATP [cytosol] + H2O [cytosol] => 4-Aminobutanoate [cytosol] + ADP [cytosol] + H+ [cytosol] + Phosphate [cytosol]
   Genes: AAFOLC_02605

2. Cis 4 Hydroxy D proline transport via ABC system
   Cis 4 Hydroxy D proline [periplasm] + ATP [cytosol] + H2O [cytosol] => Cis 4 Hydroxy D proline [cytosol] + ADP [cytosol] + H+ [cytosol] + Phosphate [cytosol]
   Genes: AAFOLC_18310

3. Trans 4 Hydroxy D proline transport via ABC system
   Trans 4 Hydroxy L proline [periplasm] + ATP [cytosol] + H2O [cytosol] => Trans 4 Hydroxy L proline [cytosol] + ADP [cytosol] + H+ [cytosol] + Phosphate [cytosol]
   Genes: AAFOLC_18310

4. L Alaninylglutamate  LalaLglu  transport via ABC system  periplasm
   L-alanine-L-glutamate [periplasm] + ATP [cytosol] + H2O [cytosol] => L-alanine-L-glutamate [cytosol] + ADP [cytosol] + H+ [cytosol] + Phosphate [cytosol]
   Genes: AAFOLC_10560 and AAFOLC_10570 and AAFOLC_17460

5. L Alaninylhistidine  Ala His  transport via ABC system  periplasm
   L alaninylhistidine [periplasm] + ATP [cytosol] + H2O [cytosol] => ADP [cytosol] + L alaninylhistidine [cytosol] + H+ [cytosol] + Phosphate [cytosol]
   Genes: AAFOLC_10560 and AAFOLC_10570 and AAFOLC_17460

6. L Alaninylleucine  Ala Leu  transport via ABC system  periplasm
   L alaninylleucine [periplasm] + ATP [cytosol] + H2O [cytosol] => ADP [cytosol] + L alaninylleucine [cytosol] + H+ [cytosol] + Phosphate [cytosol]
   Genes: AAFOLC_10560 and AAFOLC_10570 and AAFOLC_17460

7. L Alaninylthreonine  Ala thr  transport via ABC system  periplasm
   L alaninylthreonine [periplasm] + ATP [cytosol] + H2O [cytosol] => ADP [cytosol] + L alaninylthreonine [cytosol] + H+ [cytosol] + Phosphate [cytosol]
   Genes: AAFOLC_10560 and AAFOLC_10570 and AAFOLC_17460

8. L Alaninyltryptophan  Ala Trp  transport via ABC system  periplasm
   L alaninyltryptophan [periplasm] + ATP [cytosol] + H2O [cytosol] => ADP [cytosol] + L alaninyltryptophan [cytosol] + H+ [cytosol] + Phosphate [cytosol]
   Genes: AAFOLC_10560 and AAFOLC_10570 and AAFOLC_17460

9. Carnosine transport via ABC system  periplasm
   ATP [cytosol] + L-Carnosine [periplasm] + H2O [cytosol] => ADP [cytosol] + L-Carnosine [cytosol] + H+ [cytosol] + Phosphate [cytosol]
   Genes: AAFOLC_10560 and AAFOLC_10570 and AAFOLC_17460

10. D leucine transport via ABC system  periplasm
   ATP [cytosol] + H2O [cytosol] + D Leucine [periplasm] => ADP [cytosol] + H+ [cytosol] + D Leucine [cytosol] + Phosphate [cytosol]

11. D Ornithine transport via ABC system  periplasm
   ATP [cytosol] + H2O [cytosol] + D-Ornithine [periplasm] => ADP [cytosol] + H+ [cytosol] + D-Ornithine [cytosol] + Phosphate [cytosol]
   Genes: AAFOLC_08160

12. D valine transport via ABC system  periplasm
   ATP [cytosol] + H2O [cytosol] + D Valine [periplasm] => ADP [cytosol] + H+ [cytosol] + Phosphate [cytosol] + D Valine [cytosol]
   Genes: AAFOLC_12280 and AAFOLC_13220 and AAFOLC_13235 and AAFOLC_13240 and AAFOLC_13250

13. L Glycinylglutamine  Gly Gln  transport via ABC system  periplasm
   ATP [cytosol] + L glycinylglutamine [periplasm] + H2O [cytosol] => ADP [cytosol] + L glycinylglutamine [cytosol] + H+ [cytosol] + Phosphate [cytosol]
   Genes: AAFOLC_10560 and AAFOLC_10570 and AAFOLC_17460

14. L Glycinylglutamate  Gly Glu  transport via ABC system  periplasm
   ATP [cytosol] + L glycinylglutamate [periplasm] + H2O [cytosol] => ADP [cytosol] + L glycinylglutamate [cytosol] + H+ [cytosol] + Phosphate [cytosol]
   Genes: AAFOLC_10560 and AAFOLC_10570 and AAFOLC_17460

15. L Glycinilglycine  Gly Gly  transport via ABC system  periplasm
   ATP [cytosol] + Glycylglycine [periplasm] + H2O [cytosol] => ADP [cytosol] + Glycylglycine [cytosol] + H+ [cytosol] + Phosphate [cytosol]
   Genes: AAFOLC_10560 and AAFOLC_10570 and AAFOLC_17460

16. L Glycinylmethionine  Gly Met  transport via ABC system  periplasm
   ATP [cytosol] + L Glycinylmethionine [periplasm] + H2O [cytosol] => ADP [cytosol] + L Glycinylmethionine [cytosol] + H+ [cytosol] + Phosphate [cytosol]
   Genes: AAFOLC_10560 and AAFOLC_10570 and AAFOLC_17460

17. L Glycinilphenylalanin  Gly Phe  transport via ABC system  periplasm
   ATP [cytosol] + Glycylphenylalanine [periplasm] + H2O [cytosol] => ADP [cytosol] + Glycylphenylalanine [cytosol] + H+ [cytosol] + Phosphate [cytosol]
   Genes: AAFOLC_10560 and AAFOLC_10570 and AAFOLC_17460

18. L Glycinylserine  Gly Ser  transport via ABC system  periplasm
   ATP [cytosol] + L glycinylserine [periplasm] + H2O [cytosol] => ADP [cytosol] + L glycinylserine [cytosol] + H+ [cytosol] + Phosphate [cytosol]
   Genes: AAFOLC_10560 and AAFOLC_10570 and AAFOLC_17460

19. L Histidinylglycine  His Gly  transport via ABC system  periplasm
   ATP [cytosol] + H2O [cytosol] + L histidinylglycine [periplasm] => ADP [cytosol] + H+ [cytosol] + L histidinylglycine [cytosol] + Phosphate [cytosol]
   Genes: AAFOLC_10560 and AAFOLC_10570 and AAFOLC_17460

20. L Histidinylhistidine  His His  transport via ABC system  periplasm
   ATP [cytosol] + H2O [cytosol] + L histidinylhistidine [periplasm] => ADP [cytosol] + H+ [cytosol] + L histidinylhistidine [cytosol] + Phosphate [cytosol]
   Genes: AAFOLC_10560 and AAFOLC_10570 and AAFOLC_17460

21. L leucylleucine  leuleu  transport via ABC system  periplasm
   ATP [cytosol] + H2O [cytosol] + Leucylleucine [periplasm] => ADP [cytosol] + H+ [cytosol] + Leucylleucine [cytosol] + Phosphate [cytosol]
   Genes: AAFOLC_10560 and AAFOLC_10570 and AAFOLC_17460

22. Carbamoylputrescine transport via ABC system  periplasm
   N-Carbamoylputrescine [periplasm] + ATP [cytosol] + H2O [cytosol] => N-Carbamoylputrescine [cytosol] + ADP [cytosol] + H+ [cytosol] + Phosphate [cytosol]

23. Phenylacetaldehyde transport via ABC system  periplasm
   ATP [cytosol] + H2O [cytosol] + Phenylacetaldehyde [periplasm] => ADP [cytosol] + H+ [cytosol] + Phenylacetaldehyde [cytosol] + Phosphate [cytosol]
   Genes: AAFOLC_18485

24. Phenyl ethylamine transport via ABC system  periplasm
   ATP [cytosol] + H2O [cytosol] + Phenethylamine [periplasm] => ADP [cytosol] + H+ [cytosol] + Phenethylamine [cytosol] + Phosphate [cytosol]
   Genes: AAFOLC_18485

25. Siroheme transport via ABC system  periplasm to cytosol
   ATP [cytosol] + H2O [cytosol] + Siroheme [periplasm] => ADP [cytosol] + H+ [cytosol] + Phosphate [cytosol] + Siroheme [cytosol]
   Genes: AAFOLC_08385 and AAFOLC_17325 and AAFOLC_17330

26. Urea transport via ABC system (periplasm)
   ATP [cytosol] + H2O [cytosol] + Urea [periplasm] => ADP [cytosol] + H+ [cytosol] + Phosphate [cytosol] + Urea [cytosol]
   Genes: (AAFOLC_08785 and AAFOLC_11090) or (AAFOLC_17155 and AAFOLC_17160 and AAFOLC_17165 and AAFOLC_17170 and AAFOLC_17175)

27. Pentanesulfonate transport via ABC system  periplasm
   ATP [cytosol] + H2O [cytosol] + Pentanesulfonate [periplasm] => ADP [cytosol] + H+ [cytosol] + Pentanesulfonate [cytosol] + Phosphate [cytosol]
   Genes: (AAFOLC_11255 and AAFOLC_13370) or (AAFOLC_01820 and AAFOLC_19670 and AAFOLC_19675)

Genes: AAFOLC_02605, AAFOLC_18310, AAFOLC_10560, AAFOLC_10570, AAFOLC_17460, AAFOLC_08160, AAFOLC_12280, AAFOLC_13220, AAFOLC_13235, AAFOLC_13240, AAFOLC_13250, AAFOLC_18485, AAFOLC_08385, AAFOLC_17325, AAFOLC_17330, AAFOLC_08785, AAFOLC_11090, AAFOLC_17155, AAFOLC_17160, AAFOLC_17165, AAFOLC_17170, AAFOLC_17175, AAFOLC_11255, AAFOLC_13370, AAFOLC_01820, AAFOLC_19670, AAFOLC_19675